Glutathione metabolism - Proteus sp. NMG38-2
KEGG pathway pron00480
Organism: Proteus sp. NMG38-2 (Prokaryotes > Bacteria > Enterobacteria > Proteus)
Projected from a reference pathway through KEGG orthologs, so not all of it need apply to this organism.
Only part of this genome's gene assignments is listed here.
Class: Metabolism > Metabolism of other amino acids

[Glutathione biosynthesis, glutamate => glutathione (module M00118, complete in this genome)]
(1) L-Glutamate => gamma-L-Glutamyl-L-cysteine. ATP + L-Glutamate + L-Cysteine <=> ADP + Orthophosphate + gamma-L-Glutamyl-L-cysteine (R00894, EC 6.3.2.2). Catalysed by glutamate---cysteine ligase: gshA (LG402_04980).
(2) gamma-L-Glutamyl-L-cysteine => Glutathione. ATP + gamma-L-Glutamyl-L-cysteine + Glycine <=> ADP + Orthophosphate + Glutathione (R00497, EC 6.3.2.3). Catalysed by glutathione synthase: gshB (LG402_04770).

[Further reactions]
  NADPH + Glutathione disulfide => NADP+ + Glutathione. 2 Glutathione + NADP+ <=> Glutathione disulfide + NADPH + H+ (R00115, EC 1.8.1.7). Catalysed by glutathione reductase (NADPH): gorA (LG402_19215).
  Glutathione => Cys-Gly + L-Glutamate. Glutathione + H2O <=> Cys-Gly + L-Glutamate (R00494, EC 3.4.19.13). Catalysed by gamma-glutamyltranspeptidase / glutathione hydrolase: ggt (LG402_03475).
  Cys-Gly => Glycine + L-Cysteine. Cys-Gly + H2O <=> L-Cysteine + Glycine (R00899, EC 3.4.11.1, 3.4.11.2, 3.4.11.23, 3.4.13.-). Catalysed by leucyl aminopeptidase: pepA (LG402_01700); aminopeptidase N: pepN (LG402_06710); dipeptidase D: pepD (LG402_04890); PepB aminopeptidase: pepB (LG402_13870).
  Glutathione + L-Amino acid => (5-L-Glutamyl)-L-amino acid + Cys-Gly. Glutathione + L-Amino acid <=> Cys-Gly + (5-L-Glutamyl)-L-amino acid (R01262, EC 2.3.2.2). Catalysed by gamma-glutamyltranspeptidase / glutathione hydrolase: ggt.
  Spermidine + Glutathione => Glutathionylspermidine. ATP + Glutathione + Spermidine <=> ADP + Orthophosphate + Glutathionylspermidine (R01917, EC 6.3.1.8). Catalysed by glutathionylspermidine amidase/synthetase: gss (LG402_04025).
  Glutathionylspermidine => Spermidine + Glutathione. Glutathionylspermidine + H2O <=> Glutathione + Spermidine (R01918, EC 3.5.1.78). Catalysed by glutathionylspermidine amidase/synthetase: gss.
  R-S-Glutathione => R-S-Cysteinylglycine + L-Glutamate. R-S-Glutathione + H2O <=> R-S-Cysteinylglycine + L-Glutamate (R03916, EC 2.3.2.2). Catalysed by gamma-glutamyltranspeptidase / glutathione hydrolase: ggt.
  R-S-Cysteinylglycine => S-Substituted L-cysteine + Glycine. R-S-Cysteinylglycine + H2O <=> S-Substituted L-cysteine + Glycine (R04951, EC 3.4.11.1, 3.4.11.2, 3.4.11.23, 3.4.13.-). Catalysed by leucyl aminopeptidase: pepA; aminopeptidase N: pepN; dipeptidase D: pepD; PepB aminopeptidase: pepB.
  NADP+ => NADPH. Isocitrate + NADP+ <=> 2-Oxoglutarate + CO2 + NADPH + H+ (R00267, EC 1.1.1.42). Catalysed by isocitrate dehydrogenase: icd (LG402_07680).
  NADP+ => NADPH. 6-Phospho-D-gluconate + NADP+ <=> D-Ribulose 5-phosphate + CO2 + NADPH + H+ (R01528, EC 1.1.1.44). Catalysed by 6-phosphogluconate dehydrogenase: gndA (LG402_06255).
  NADP+ => NADPH. beta-D-Glucose 6-phosphate + NADP+ <=> D-Glucono-1,5-lactone 6-phosphate + NADPH + H+ (R02736, EC 1.1.1.363, 1.1.1.49). Catalysed by glucose-6-phosphate 1-dehydrogenase: zwf (LG402_10675).

[Modules complete in this genome]
  Glutathione biosynthesis, glutamate => glutathione (M00118)
